AGORA2 Klebsiella pneumoniae VAKPC278: Inositol phosphate metabolism
Organism: Klebsiella pneumoniae VAKPC278
17 reactions and 20 genes.
Reactions are grouped by the subsystem they have in other AGORA2 strains.

1. 1-Phosphatidyl-1D-Myo-Inositol-3, 4-Bisphosphate 4-Phosphohydrolase, EC 3.1.3.66
   H2O + 1-phosphatidyl-1D-myo-inositol 3,4-bisphosphate(5-) -> 1-phosphatidyl-1D-myo-inositol 3-phosphate(3-) + phosphate  (cytoplasm)
   Genes: Y976_RS06650

2. Phosphatidylinositol-3, 4, 5-Trisphosphate 3-Phosphatase, EC 3.1.3.67
   H2O + 1-phosphatidyl-1D-myo-inositol 3,4-bisphosphate(5-) -> 1-phosphatidyl-1D-myo-inositol 4-phosphate(3-) + phosphate  (cytoplasm)
   Genes: WP_004140335.1

3. ATP:1-phosphatidyl-1D-myo-inositol-4-phosphate 5-phosphotransferase
   ATP + 1-phosphatidyl-1D-myo-inositol 4-phosphate(3-) <-> ADP + H+ + phosphatidylinositol 4,5-bisphosphate  (cytoplasm)
   Genes: WP_002920267.1

4. Inositol-1, 3-Bisphosphate 3-Phosphatase, EC 3.1.3.64
   H2O + 1D-myo-Inositol 1,3-bisphosphate -> 1D-myo-inositol 1-phosphate(2-) + phosphate  (cytoplasm)
   Genes: WP_004140335.1

5. Myo-Inositol 1-Phosphatase, EC 3.1.3.25
   H2O + 1D-myo-inositol 1-phosphate(2-) -> myo-inositol + phosphate  (cytoplasm)
   Genes: Y976_RS07390 or Y976_RS15255 or Y976_RS02005

6. inositol 2 dehydrogenase, EC 1.1.1.18
   myo-inositol + NAD+ -> 2-Inosose + H+ + NADH  (cytoplasm)
   Genes: Y976_RS02695 or WP_004152192.1

7. 2-Inosose dehydratase, EC 4.2.1.44
   2-Inosose -> D-2,3-Diketo 4-deoxy-epi-inositol + H2O  (cytoplasm)
   Genes: Y976_RS06290 or Y976_RS02700 or Y976_RS20160

8. D-2,3-Diketo 4-deoxy-epi-inositol dehydratase, EC 3.7.1
   D-2,3-Diketo 4-deoxy-epi-inositol + H2O -> 2-deoxy-5-keto-D-gluconic acid + H+  (cytoplasm)
   Genes: Y976_RS06305

9. 5-deoxy-glucuronate isomerase (EC 5.3.1.-), EC 5.3.1.30
   5-Deoxy glucuronic acid <-> 2-deoxy-5-keto-D-gluconic acid  (cytoplasm)
   Genes: WP_002886959.1 or Y976_RS06330

10. 2-Deoxy-5-Keto-D-gluconate kinase, EC 2.7.1.92
   ATP + 2-deoxy-5-keto-D-gluconic acid -> ADP + 6-phosphonato-5-dehydro-2-deoxy-D-gluconate(3-) + H+  (cytoplasm)
   Genes: (WP_002886959.1 or Y976_RS06330) and Y976_RS06310

11. 2-Deoxy-5-keto-D-gluconate 6-phosphate aldolase, EC 4.1.2.29
   6-phosphonato-5-dehydro-2-deoxy-D-gluconate(3-) -> Dihydroxyacetone phosphate + 3-oxopropanoate  (cytoplasm)

12. D-2,3-Dikety 4-deoxy-epi-inisitol dehydratase, EC 3.7.1.22
   D-2,3-Diketo 4-deoxy-epi-inositol + H2O -> 5-Deoxy glucuronic acid + H+  (cytoplasm)
   Genes: Y976_RS06305

13. Inositol-1, 4, 5-Trisphosphate 3-Kinase
   ATP + 1D-myo-inositol 1,4,5-trisphosphate(6-) -> ADP + H+ + 1D-myo-inositol 1,3,4,5-tetrakisphosphate(8-)  (cytoplasm)
   Genes: Y976_RS24400 or WP_002898174.1

14. Inositol-3, 4-Bisphosphate 4-Phosphatase, EC 3.1.3.66
   H2O + 1D-myo-Inositol 3,4-bisphosphate -> 1D-myo-inositol 3-phosphate(2-) + phosphate  (cytoplasm)
   Genes: Y976_RS06650

15. Myo-Inositol 3-Phosphatase, EC 3.1.3.25
   H2O + 1D-myo-inositol 3-phosphate(2-) -> myo-inositol + phosphate  (cytoplasm)
   Genes: Y976_RS07390 or Y976_RS02005 or Y976_RS15255

16. Myo-Inositol 4-Phosphatase, EC 3.1.3.25
   H2O + 1D-myo-inositol 4-phosphate(2-) -> myo-inositol + phosphate  (cytoplasm)
   Genes: Y976_RS07390 or Y976_RS02005 or Y976_RS15255

17. myo-Inositol-hexakisphosphate 6-phosphohydrolase
   H2O + myo-inositol hexakisphosphate(12-) <-> myo-inositol 1,3,4,5,6-pentakisphosphate(10-) + phosphate  (cytoplasm)
   Genes: Y976_RS05500 or Y976_RS04040 or WP_002887797.1

Genes: Y976_RS06290, Y976_RS02700, Y976_RS20160, WP_002886959.1, Y976_RS06330, Y976_RS06310, Y976_RS06305, Y976_RS06650, WP_004140335.1, Y976_RS02695, WP_004152192.1, Y976_RS24400, WP_002898174.1, Y976_RS07390, Y976_RS15255, Y976_RS02005, Y976_RS05500, Y976_RS04040, WP_002887797.1, WP_002920267.1